Murein Biosynthesis in Helicobacter rodentium ATCC 700285
Subsystem of EMBL GEMs Helicobacter rodentium ATCC 700285, a genome-scale metabolic model of Helicobacter rodentium ATCC 700285. It holds 4 reactions and 4 genes.
The model file names no subsystems; reactions are grouped by the subsystem or pathway that their identifiers have in BiGG, VMH, KEGG or MetaCyc, so a group may be only a fragment of its pathway.

1. N-Acetylneuraminate pyruvate-lyase (ACNPLYS), EC 2.5.1.56
   N-Acetyl-D-mannosamine + H2O + Phosphoenolpyruvate => N-Acetylneuraminate + Phosphate  (cytosol)
   Genes: pseI

2. Murein D,D-carboxypeptidase (murein5p3p) (periplasm) (MDDCP5pp), EC 3.4.16.4
   H2O + Two linked disacharide pentapeptide and tripeptide murein units (uncrosslinked, middle of chain) => D-Alanine + Two linked disacharide tetrapeptide and tripeptide murein units (uncrosslinked, middle of chain)  (periplasm)

3. Murein polymerizing transglycosylase (MPTG)
   2 Undecaprenyl-diphospho-N-acetylmuramoyl-(N-acetylglucosamine)-L-ala-D-glu-meso-2,6-diaminopimeloyl-D-ala-D-ala [cytosol] => 2 H+ [cytosol] + 2 Undecaprenyl diphosphate [cytosol] + Two linked disacharide pentapeptide murein units (uncrosslinked, middle of chain) [periplasm]
   Genes: WP_026943374.1 or BS85_RS0106270

4. Murein crosslinking transpeptidase 1B:(A2pm->A2pm) (periplasm) (MCTP1Bpp)
   Two linked disacharide pentapeptide murein units (uncrosslinked, middle of chain) => D-Alanyl-D-alanine + Two disacharide linked murein units, pentapeptide corsslinked tripeptide (A2pm->A2pm) (middle of chain)  (periplasm)
   Genes: mrdA